XR_LR (itsamit/BovineGut): Benzoate degradation
Organism: an organism or community that the file does not name
4 reactions and 2 genes.
The model file names no subsystems; reactions are grouped by the subsystem or pathway that their identifiers have in BiGG, VMH, KEGG or MetaCyc, so a group may be only a fragment of its pathway.

reaction | equation | compartment | EC | gene rule | PMID
rxn02483_c0lr: 4-Carboxymuconolactone carboxy-lyase | 4-Carboxymuconolactone + H+ → 3-oxoadipate-enol-lactone + CO2 | c0lr | 4.1.1.44 | fig|6666666.1104740.peg.606 | -
rxn00963_c0lr: 4 hydroxybenzoate NADPH oxygen oxidoreductase 1 hydroxylating decarboxylating | CO2 + Quinol + H2O + NADP → 4-Hydroxybenzoate + 2 H+ + NADPH + O2 | c0lr | 1.14.13.64 | unknown gene | -
rxn11610_c0pr: rxn11610 | 4-Carboxy-2-hydroxymuconate semialdehyde + H2O ⇌ 4-Methylene-2-oxoglutarate + Formate + H+ | c0pr | 3.7.1.- | fig|6666666.670881.peg.1149 | -
rxn03873_c0pr: rxn03873 | 6-Ketoxycyclohex-1-ene-1-carboxyl-CoA + 2 H2O ⇌ 3-Hydroxypimelyl-CoA + H+ | c0pr | 3.7.1.-, 3.7.1.21 | fig|6666666.670881.peg.1149 | -